AGORA2 Escherichia coli KTE44: Bile acid metabolism
Organism: Escherichia coli KTE44
6 reactions and 2 genes.

1. 7-alpha-hydroxysteroid dehydrogenase (7AHSDH)
   Cholate + Nicotinamide adenine dinucleotide <=> 3alpha,12alpha-Dihydroxy-7-oxo-5beta-cholanate + proton + Nicotinamide adenine dinucleotide - reduced  (cytosol)

2. 7-alpha hydroxysteroid dehydrogenase, NAD+ dependent, cholate specific, periplasmatic (7AHSDHepp)
   Cholate [periplasm] + Nicotinamide adenine dinucleotide [cytosol] <=> 3alpha,12alpha-Dihydroxy-7-oxo-5beta-cholanate [periplasm] + proton [cytosol] + Nicotinamide adenine dinucleotide - reduced [cytosol]

3. 7-alpha hydroxysteroid dehydrogenase, NAD+ dependent, chenodeoxycholate specific, periplasmatic (CDCA7aHSDHepp)
   chenodeoxycholate [periplasm] + Nicotinamide adenine dinucleotide [cytosol] <=> 7-Dehydrochenodeoxycholate [periplasm] + proton [cytosol] + Nicotinamide adenine dinucleotide - reduced [cytosol]

4. Glycodeoxycholate hydrolysis by bile salt hydrolase (EC 3.5.1.24), periplasmatic (GDCABSHepp)
   Glycodeoxycholic Acid + Water => deoxycholic acid + Glycine + proton  (periplasm)

5. rxn03289 (HC01459OR)
   3alpha,7alpha,12alpha,24-Tetrahydroxy-5beta-cholestanoyl-CoA + Nicotinamide adenine dinucleotide <=> 3alpha,7alpha,12alpha-trihydroxy-24-oxo-5beta-cholestan-26-oyl-CoA(4-) + proton + Nicotinamide adenine dinucleotide - reduced  (cytosol)
   Genes: WGI_RS00625 or WGI_RS08135

6. Taurodeoxycholate hydrolysis by bile salt hydrolase (EC 3.5.1.24), periplasmatic (TDCABSHepp)
   Water + Taurodeoxycholic acid => deoxycholic acid + Taurine  (periplasm)